Transport, extracellular in Levilactobacillus brevis (part 3 of 3)
Subsystem of Lactobacillus brevis subsp gravesensis ATCC 27305 (princebaban11-AxcGod/Cognibiota_Insilico), a genome-scale metabolic model of Levilactobacillus brevis. It holds 418 reactions and 85 genes.
The model file names no subsystems; reactions are grouped by the subsystem or pathway that their identifiers have in BiGG, VMH, KEGG or MetaCyc, so a group may be only a fragment of its pathway.

reaction | equation | compartment | EC | gene rule | PMID
IMN_GLCt2: Glucuronate transport in via proton symport Indomethacin Glucuronide | H+ [extracellular] + Indomethacin Glucuronide [extracellular] => H+ [cytosol] + Indomethacin Glucuronide [cytosol] | several | - | - | -
IMNte: Beta-glucuronidase reaction product export Indomethacin | Indomethacin [cytosol] => Indomethacin [extracellular] | several | - | - | -
INV_M1t2: Glucuronate transport in via proton symport Indanyl Glucuronide M1 | H+ [extracellular] + Indanyl Glucuronide M1 [extracellular] => H+ [cytosol] + Indanyl Glucuronide M1 [cytosol] | several | - | - | -
INVte: Beta-glucuronidase reaction product export Indinavir | Indinavir [cytosol] => Indinavir [extracellular] | several | - | - | -
ISOSORBIDE_5MN_GLCt2: Glucuronate transport in via proton symport Isosorbide 5-Mononitrate 2-Beta-D-Glucuronide | H+ [extracellular] + Isosorbide 5-Mononitrate 2-Beta-D-glucuronide [extracellular] => H+ [cytosol] + Isosorbide 5-Mononitrate 2-Beta-D-glucuronide [cytosol] | several | - | - | -
ISOSORBIDE_5MNte: Beta-glucuronidase reaction product export Isosorbide 5-Mononitrate | Isosorbide 5-Mononitrate [cytosol] => Isosorbide 5-Mononitrate [extracellular] | several | - | - | -
KPROFEN_GLCt2: Glucuronate transport in via proton symport Ketoprofen Glucuronide | H+ [extracellular] + Ketoprofen Glucuronide [extracellular] => H+ [cytosol] + Ketoprofen Glucuronide [cytosol] | several | - | - | -
KPROFENte: Beta-glucuronidase reaction product export Ketoprofen (2-(3-Benzoylphenyl)Propionic Acid) | Ketoprofen (2-(3-Benzoylphenyl)Propionic Acid) [cytosol] => Ketoprofen (2-(3-Benzoylphenyl)Propionic Acid) [extracellular] | several | - | - | -
LST4EXPte: Beta-glucuronidase reaction product export Losartan-E3174/ losartan-M6 | Losartan-E3174/ losartan-M6 [cytosol] => Losartan-E3174/ losartan-M6 [extracellular] | several | - | - | -
LSTN1GLUCt2: Glucuronate transport in via proton symport Losartan-N1-glucuronide | H+ [extracellular] + Losartan-N1-glucuronide [extracellular] => H+ [cytosol] + Losartan-N1-glucuronide [cytosol] | several | - | - | -
LSTNM4t2: Glucuronate transport in via proton symport Losartan-M4 (glucuronide derivative) | H+ [extracellular] + Losartan-M4 (glucuronide derivative) [extracellular] => H+ [cytosol] + Losartan-M4 (glucuronide derivative) [cytosol] | several | - | - | -
LSTNM7t2: Glucuronate transport in via proton symport Losartan-N2-glucuronide / Losartan-M7 | H+ [extracellular] + Losartan-N2-glucuronide / Losartan-M7 [extracellular] => H+ [cytosol] + Losartan-N2-glucuronide / Losartan-M7 [cytosol] | several | - | - | -
LSTNte: Beta-glucuronidase reaction product export Losartan | Losartan [cytosol] => Losartan [extracellular] | several | - | - | -
MDZGLCt2: Glucuronate transport in via proton symport Midazolam-glucuronide | H+ [extracellular] + Midazolam-Glucuronide [extracellular] => H+ [cytosol] + Midazolam-Glucuronide [cytosol] | several | - | - | -
MDZ_GLCt2: Glucuronate transport in via proton symport Midazolam Glucuronide | H+ [extracellular] + Midazolam Glucuronide [extracellular] => H+ [cytosol] + Midazolam Glucuronide [cytosol] | several | - | - | -
MDZte: Beta-glucuronidase reaction product export Midazolam | Midazolam [cytosol] => Midazolam [extracellular] | several | - | - | -
MISO_GLCt2: Glucuronate transport in via proton symport Misonidazole Glucuronide | H+ [extracellular] + Misonidazole Glucuronide [extracellular] => H+ [cytosol] + Misonidazole Glucuronide [cytosol] | several | - | - | -
MISOte: Beta-glucuronidase reaction product export Misonidazole | Misonidazole [cytosol] => Misonidazole [extracellular] | several | - | - | -
MRPHN_3GLCt2: Glucuronate transport in via proton symport Morphine 3-Glucuronide | H+ [extracellular] + Morphine 3-Glucuronide [extracellular] => H+ [cytosol] + Morphine 3-Glucuronide [cytosol] | several | - | - | -
MRPHN_6GLCt2: Glucuronate transport in via proton symport Morphine 6-Glucuronide | H+ [extracellular] + Morphine 6-Glucuronide [extracellular] => H+ [cytosol] + Morphine 6-Glucuronide [cytosol] | several | - | - | -
MRPHNte: Beta-glucuronidase reaction product export Morphine | Morphine [cytosol] => Morphine [extracellular] | several | - | - | -
MTZ_GLCt2: Glucuronate transport in via proton symport Metronidazole Beta-D-Glucuronide | H+ [extracellular] + Metronidazole Beta-D-glucuronide [extracellular] => H+ [cytosol] + Metronidazole Beta-D-glucuronide [cytosol] | several | - | - | -
MTZte: Beta-glucuronidase reaction product export Metronidazole | Metronidazole [cytosol] => Metronidazole [extracellular] | several | - | - | -
NSLDP_M5_GLCt2: Glucuronate transport in via proton symport Nisoldipine (M5) Glucuronide | H+ [extracellular] + Nisoldipine (M5) Glucuronide [extracellular] => H+ [cytosol] + Nisoldipine (M5) Glucuronide [cytosol] | several | - | - | -
NSLDP_M5te: Beta-glucuronidase reaction product export Nisoldipine (M5) | Nisoldipine (M5) [cytosol] => Nisoldipine (M5) [extracellular] | several | - | - | -
NVERP_GLCt2: Glucuronate transport in via proton symport Norverapamil Glucuronide | H+ [extracellular] + Norverapamil Glucuronide [extracellular] => H+ [cytosol] + Norverapamil Glucuronide [cytosol] | several | - | - | -
NVERPte: Beta-glucuronidase reaction product export Norverapamil | Norverapamil [cytosol] => Norverapamil [extracellular] | several | - | - | -
N_OH_PHTN_GLCt2: Glucuronate transport in via proton symport N-Hydroxylated Phenacetin Glucuronide | N-Hydroxylated Phenacetin Glucuronide [extracellular] + H+ [extracellular] => N-Hydroxylated Phenacetin Glucuronide [cytosol] + H+ [cytosol] | several | - | - | -
N_OH_PHTNte: Beta-glucuronidase reaction product export N-Hydroxylated Phenacetin | N-Hydroxylated Phenacetin [cytosol] => N-Hydroxylated Phenacetin [extracellular] | several | - | - | -
ODSM_EGLTMN_GLCt2: Glucuronate transport in via proton symport O-Desmethylepigalantamine Glucuronide | H+ [extracellular] + O-Desmethylepigalantamine Glucuronide [extracellular] => H+ [cytosol] + O-Desmethylepigalantamine Glucuronide [cytosol] | several | - | - | -
ODSM_EGLTMNte: Beta-glucuronidase reaction product export O-Desmethylepigalantamine | O-Desmethylepigalantamine [cytosol] => O-Desmethylepigalantamine [extracellular] | several | - | - | -
ODSM_GLTMN_GLCt2: Glucuronate transport in via proton symport O-Desmethylgalantamine Glucuronide | H+ [extracellular] + O-Desmethylgalantamine Glucuronide [extracellular] => H+ [cytosol] + O-Desmethylgalantamine Glucuronide [cytosol] | several | - | - | -
ODSM_GLTMNte: Beta-glucuronidase reaction product export O-Desmethylgalantamine | O-Desmethylgalantamine [cytosol] => O-Desmethylgalantamine [extracellular] | several | - | - | -
OH_ETR_GLCt2: Glucuronate transport in via proton symport Etravarine Monohydroxylated Glucuronide (M7) | H+ [extracellular] + Etravarine Monohydroxylated Glucuronide (M7) [extracellular] => H+ [cytosol] + Etravarine Monohydroxylated Glucuronide (M7) [cytosol] | several | - | - | -
OH_ETRte: Beta-glucuronidase reaction product export Etravarine Monohydroxylated (M1  M2  M3) | Etravarine Monohydroxylated (M1, M2, M3) [cytosol] => Etravarine Monohydroxylated (M1, M2, M3) [extracellular] | several | - | - | -
OH_PBL_GLCt2: Glucuronate transport in via proton symport Phenobarbital O-Glucuronide | H+ [extracellular] + Phenobarbital O-Glucuronide [extracellular] => H+ [cytosol] + Phenobarbital O-Glucuronide [cytosol] | several | - | - | -
OH_PBLte: Beta-glucuronidase reaction product export P-Hydroxyphenobarbital | P-Hydroxyphenobarbital [cytosol] => P-Hydroxyphenobarbital [extracellular] | several | - | - | -
PHPPA_GLCt2: Glucuronate transport in via proton symport 3-(3-Hydroxyphenyl)Propionate Glucuronide | H+ [extracellular] + 3-(3-Hydroxyphenyl)Propionate Glucuronide [extracellular] => H+ [cytosol] + 3-(3-Hydroxyphenyl)Propionate Glucuronide [cytosol] | several | - | - | -
PHPPAte: Beta-glucuronidase reaction product export 3-(3-hydroxyphenyl)propionate | P-hydroxyphenylpropionic acid [cytosol] => P-hydroxyphenylpropionic acid [extracellular] | several | - | - | -
PHTN_GLCt2: Glucuronate transport in via proton symport Phenacetin Glucuronide | H+ [extracellular] + Phenacetin Glucuronide [extracellular] => H+ [cytosol] + Phenacetin Glucuronide [cytosol] | several | - | - | -
PROB_GLCt2: Glucuronate transport in via proton symport Probenecid Acyl Beta-D-Glucuronide | H+ [extracellular] + Probenecid Acyl Beta-D-glucuronide [extracellular] => H+ [cytosol] + Probenecid Acyl Beta-D-glucuronide [cytosol] | several | - | - | -
PROBte: Beta-glucuronidase reaction product export Probenecid | Probenecid [cytosol] => Probenecid [extracellular] | several | - | - | -
PRONT_GLCt2: Glucuronate transport in via proton symport Prontosil Glucuronide | H+ [extracellular] + Prontosil Glucuronide [extracellular] => H+ [cytosol] + Prontosil Glucuronide [cytosol] | several | - | - | -
PRONTte: Beta-glucuronidase reaction product export Prontosil | Prontosil [cytosol] => Prontosil [extracellular] | several | - | - | -
PROPL_GLCt2: Glucuronate transport in via proton symport Propranolol Glucuronide | H+ [extracellular] + Propranolol Glucuronide [extracellular] => H+ [cytosol] + Propranolol Glucuronide [cytosol] | several | - | - | -
PROPLte: Beta-glucuronidase reaction product export Propranolol | Propranolol [cytosol] => Propranolol [extracellular] | several | - | - | -
PRX_MII_GLCt2: Glucuronate transport in via proton symport Paroxetine Mii Glucuronide | H+ [extracellular] + Paroxetine Mii Glucuronide [extracellular] => H+ [cytosol] + Paroxetine Mii Glucuronide [cytosol] | several | - | - | -
PRX_MIIte: Beta-glucuronidase reaction product export Paroxetine Mii | Paroxetine Mii [cytosol] => Paroxetine Mii [extracellular] | several | - | - | -
PRX_MI_GLCt2: Glucuronate transport in via proton symport Paroxetine Mi Glucuronide | H+ [extracellular] + Paroxetine Mi Glucuronide [extracellular] => H+ [cytosol] + Paroxetine Mi Glucuronide [cytosol] | several | - | - | -
PRX_MIte: Beta-glucuronidase reaction product export Paroxetine Mi | Paroxetine Mi [cytosol] => Paroxetine Mi [extracellular] | several | - | - | -
PTVSTGLUCt2: Glucuronate transport in via proton symport pitavastatin-glucuronide | H+ [extracellular] + Pitavastatin-glucuronide [extracellular] => H+ [cytosol] + Pitavastatin-glucuronide [cytosol] | several | - | - | -
PTVSTte: Beta-glucuronidase reaction product export pitavastatin | Pitavastatin [cytosol] => Pitavastatin [extracellular] | several | - | - | -
PVSGLUCt2: Glucuronate transport in via proton symport pravastatin glucuronide | H+ [extracellular] + Pravastatin glucuronide [extracellular] => H+ [cytosol] + Pravastatin glucuronide [cytosol] | several | - | - | -
PVSte: Beta-glucuronidase reaction product export pravastatin | Pravastatin [cytosol] => Pravastatin [extracellular] | several | - | - | -
R406_GLCt2: Glucuronate transport in via proton symport Lactam N-Glucuronide Of R406 | H+ [extracellular] + Lactam-N-glucuronide Of R406 [extracellular] => H+ [cytosol] + Lactam-N-glucuronide Of R406 [cytosol] | several | - | - | -
R529_GLCt2: Glucuronate transport in via proton symport Glucuronide R529 | H+ [extracellular] + Glucuronide R529 [extracellular] => H+ [cytosol] + Glucuronide R529 [cytosol] | several | - | - | -
R529te: Beta-glucuronidase reaction product export R529 | R529 [cytosol] => R529 [extracellular] | several | - | - | -
REGFNBte: Beta-glucuronidase reaction product export regorafenib | Regorafenib [cytosol] => Regorafenib [extracellular] | several | - | - | -
REP_GLCt2: Glucuronate transport in via proton symport Repaglinide Acyl-Beta-D-Glucuronide | H+ [extracellular] + Repaglinide Acyl-Beta-D-glucuronide [extracellular] => H+ [cytosol] + Repaglinide Acyl-Beta-D-glucuronide [cytosol] | several | - | - | -
REPte: Beta-glucuronidase reaction product export Repaglinide | Repaglinide [cytosol] => Repaglinide [extracellular] | several | - | - | -
RPN_104557_CB_GLCt2: Glucuronate transport in via proton symport SKF 104557 Carbamyl Glucuronide | H+ [extracellular] + SKF 104557 Carbamyl Glucuronide [extracellular] => H+ [cytosol] + SKF 104557 Carbamyl Glucuronide [cytosol] | several | - | - | -
RPN_104557te: Beta-glucuronidase reaction product export SKF 104557  (N-Despropyl Ropinirole) | SKF 104557 (N-Despropyl Ropinirole) [cytosol] => SKF 104557 (N-Despropyl Ropinirole) [extracellular] | several | - | - | -
RPN_96990_GLCt2: Glucuronate transport in via proton symport SKF 96990 Glucuronide | H+ [extracellular] + SKF 96990 Glucuronide [extracellular] => H+ [cytosol] + SKF 96990 Glucuronide [cytosol] | several | - | - | -
RPN_96990te: Beta-glucuronidase reaction product export SKF 96990 | SKF 96990 [cytosol] => SKF 96990 [extracellular] | several | - | - | -
RPN_OH_GLCt2: Glucuronate transport in via proton symport SKF 89124 Glucuronide | H+ [extracellular] + SKF 89124 Glucuronide [extracellular] => H+ [cytosol] + SKF 89124 Glucuronide [cytosol] | several | - | - | -
RPN_OHte: Beta-glucuronidase reaction product export Hydroxy Ropinirole | Hydroxy Ropinirole [cytosol] => Hydroxy Ropinirole [extracellular] | several | - | - | -
RSVGLUCt2: Glucuronate transport in via proton symport rosuvastatin-glucuronide | H+ [extracellular] + Rosuvastatin-glucuronide [extracellular] => H+ [cytosol] + Rosuvastatin-glucuronide [cytosol] | several | - | - | -
RSVte: Beta-glucuronidase reaction product export rosuvastatin | Rosuvastatin [cytosol] => Rosuvastatin [extracellular] | several | - | - | -
SB_611855te: Beta-glucuronidase reaction product export Sb-611855 (Intermediate Of M3) | Sb-611855 (Intermediate Of M3) [cytosol] => Sb-611855 (Intermediate Of M3) [extracellular] | several | - | - | -
SB_Yte: Beta-glucuronidase reaction product export Sb_Y (Intermediate Of M4) | Sb-Y (Intermediate Of M4) [cytosol] => Sb-Y (Intermediate Of M4) [extracellular] | several | - | - | -
SCH_488128t2: Glucuronate transport in via proton symport SCH 488128 | H+ [extracellular] + SCH 488128 [extracellular] => H+ [cytosol] + SCH 488128 [cytosol] | several | - | - | -
SCH_57871_GLCt2: Glucuronate transport in via proton symport SCH 57871 Glucuronide | H+ [extracellular] + SCH 57871 Glucuronide [extracellular] => H+ [cytosol] + SCH 57871 Glucuronide [cytosol] | several | - | - | -
SCH_57871te: Beta-glucuronidase reaction product export SCH 57871 | SCH 57871 [cytosol] => SCH 57871 [extracellular] | several | - | - | -
SFND_1689_GLCt2: Glucuronate transport in via proton symport Nw 1689 Acyl Glucuronide | H+ [extracellular] + Nw 1689 Acyl Glucuronide [extracellular] => H+ [cytosol] + Nw 1689 Acyl Glucuronide [cytosol] | several | - | - | -
SFND_1689te: Beta-glucuronidase reaction product export Nw 1689 (N-Dealkylated Safinamide) | Nw 1689 (N-Dealkylated Safinamide) [cytosol] => Nw 1689 (N-Dealkylated Safinamide) [extracellular] | several | - | - | -
SFTZ_GLCt2: Glucuronate transport in via proton symport Sulfathiazole Glucuronide | H+ [extracellular] + Sulfathiazole Glucuronide [extracellular] => H+ [cytosol] + Sulfathiazole Glucuronide [cytosol] | several | - | - | -
SFTZte: Beta-glucuronidase reaction product export Sulfathiazole | Sulfathiazole [cytosol] => Sulfathiazole [extracellular] | several | - | - | -
SIMVGLUCt2: Glucuronate transport in via proton symport simvastatin-acyl-glucuronide | H+ [extracellular] + Simvastatin-acyl-glucuronide [extracellular] => H+ [cytosol] + Simvastatin-acyl-glucuronide [cytosol] | several | - | - | -
SMAP_GLCt2: Glucuronate transport in via proton symport 2-Sulfamoylacetylphenol Glucuronide | H+ [extracellular] + 2-Sulfamoylacetylphenol Glucuronide [extracellular] => H+ [cytosol] + 2-Sulfamoylacetylphenol Glucuronide [cytosol] | several | - | - | -
SMAPte: Beta-glucuronidase reaction product export 2-Sulfamoylacetylphenol | 2-Sulfamoylacetylphenol [cytosol] => 2-Sulfamoylacetylphenol [extracellular] | several | - | - | -
SMVACIDte: Beta-glucuronidase reaction product export simvastatin dihydroxy acid form | Simvastatin dihydroxy acid form [cytosol] => Simvastatin dihydroxy acid form [extracellular] | several | - | - | -
SN38Gt2: Glucuronate transport in via proton symport SN38 glucuronide | H+ [extracellular] + SN38 glucuronide [extracellular] => H+ [cytosol] + SN38 glucuronide [cytosol] | several | - | - | -
SN38te: Beta-glucuronidase reaction product export SN-38 (active metabolite of irinotecan) | SN-38 [cytosol] => SN-38 [extracellular] | several | - | - | -
SPZ_GLCt2: Glucuronate transport in via proton symport Sulfinpyrazone Glucuronide | H+ [extracellular] + Sulfinpyrazone Glucuronide [extracellular] => H+ [cytosol] + Sulfinpyrazone Glucuronide [cytosol] | several | - | - | -
SPZ_SFN_GLCt2: Glucuronate transport in via proton symport Sulfinpyrazone Sulfone Glucuronide | H+ [extracellular] + Sulfinpyrazone Sulfone Glucuronide [extracellular] => H+ [cytosol] + Sulfinpyrazone Sulfone Glucuronide [cytosol] | several | - | - | -
SPZ_SFNte: Beta-glucuronidase reaction product export Sulfinpyrazone Sulfone | Sulfinpyrazone Sulfone [cytosol] => Sulfinpyrazone Sulfone [extracellular] | several | - | - | -
SPZte: Beta-glucuronidase reaction product export Sulfinpyrazone | Sulfinpyrazone [cytosol] => Sulfinpyrazone [extracellular] | several | - | - | -
STG_M3t2: Glucuronate transport in via proton symport Sitagliptin M3 (Ether Glucuronide Conjugate Of A Hydroxylated Derivative) | H+ [extracellular] + Sitagliptin M3 (Ether Glucuronide Conjugate Of A Hydroxylated Derivative) [extracellular] => H+ [cytosol] + Sitagliptin M3 (Ether Glucuronide Conjugate Of A Hydroxylated Derivative) [cytosol] | several | - | - | -
STG_M4t2: Glucuronate transport in via proton symport Sitagliptin M4 (N-Carbomyl Glucuronide Conjugate) | H+ [extracellular] + Sitagliptin M4 (N-Carbomyl Glucuronide Conjugate) [extracellular] => H+ [cytosol] + Sitagliptin M4 (N-Carbomyl Glucuronide Conjugate) [cytosol] | several | - | - | -
STGte: Beta-glucuronidase reaction product export Sitagliptin | Sitagliptin [cytosol] => Sitagliptin [extracellular] | several | - | - | -
S_4OH_WARF_GLCt2: Glucuronate transport in via proton symport S-4-Hydroxywarfarin Glucuronate | S-4-Hydroxywarfarin Glucuronate [extracellular] + H+ [extracellular] => S-4-Hydroxywarfarin Glucuronate [cytosol] + H+ [cytosol] | several | - | - | -
S_4OH_WARFte: Beta-glucuronidase reaction product export S-4-Hydroxywarfarin | S-4-Hydroxywarfarin [cytosol] => S-4-Hydroxywarfarin [extracellular] | several | - | - | -
S_6OH_WARF_GLCt2: Glucuronate transport in via proton symport S-6-Hydroxywarfarin Glucuronate | S-6-Hydroxywarfarin Glucuronate [extracellular] + H+ [extracellular] => S-6-Hydroxywarfarin Glucuronate [cytosol] + H+ [cytosol] | several | - | - | -
S_6OH_WARFte: Beta-glucuronidase reaction product export S-6-Hydroxywarfarin | S-6-Hydroxywarfarin [cytosol] => S-6-Hydroxywarfarin [extracellular] | several | - | - | -
TATt2: Glucuronate transport in via proton symport N-(2-Methyl-3-Chlorophenyl)-Anthranilic Acid | H+ [extracellular] + N-(2-Methyl-3-Chlorophenyl)-Anthranilic Acid [extracellular] => H+ [cytosol] + N-(2-Methyl-3-Chlorophenyl)-Anthranilic Acid [cytosol] | several | - | - | -
TGZ_GLCt2: Glucuronate transport in via proton symport Troglitazone Glucuronide | H+ [extracellular] + Troglitazone Glucuronide [extracellular] => H+ [cytosol] + Troglitazone Glucuronide [cytosol] | several | - | - | -
TGZte: Beta-glucuronidase reaction product export Troglitazone | Troglitazone [cytosol] => Troglitazone [extracellular] | several | - | - | -
THSACMPte: Beta-glucuronidase reaction product export thiomethyl-sulphoxide-conjugate-acetaminophen | Thiomethyl-sulphoxide-conjugate-acetaminophen [cytosol] => Thiomethyl-sulphoxide-conjugate-acetaminophen [extracellular] | several | - | - | -
TLF_A_1Ate: Beta-glucuronidase reaction product export Tolfenamic Acid 1A | Tolfenamic Acid 1A [cytosol] => Tolfenamic Acid 1A [extracellular] | several | - | - | -
TLF_A_1Bte: Beta-glucuronidase reaction product export Tolfenamic Acid 1B | Tolfenamic Acid 1B [cytosol] => Tolfenamic Acid 1B [extracellular] | several | - | - | -
TLF_A_1Xte: Beta-glucuronidase reaction product export Tolfenamic Acid 1X | Tolfenamic Acid 1X [cytosol] => Tolfenamic Acid 1X [extracellular] | several | - | - | -
TLF_A_2Ate: Beta-glucuronidase reaction product export Tolfenamic Acid 2A | Tolfenamic Acid 2A [cytosol] => Tolfenamic Acid 2A [extracellular] | several | - | - | -
TLF_A_2te: Beta-glucuronidase reaction product export Tolfenamic Acid 2 | Tolfenamic Acid 2 [cytosol] => Tolfenamic Acid 2 [extracellular] | several | - | - | -
TLF_A_3te: Beta-glucuronidase reaction product export Tolfenamic Acid 3 | Tolfenamic Acid 3 [cytosol] => Tolfenamic Acid 3 [extracellular] | several | - | - | -
TLF_A_4te: Beta-glucuronidase reaction product export Tolfenamic Acid 4 | Tolfenamic Acid 4 [cytosol] => Tolfenamic Acid 4 [extracellular] | several | - | - | -
TLF_A_M1t2: Glucuronate transport in via proton symport N-(2-Hydroxymethyl-3-Chlorophenyl)-Anthranilic Acid | H+ [extracellular] + Tolfenamic acid M1 [extracellular] => H+ [cytosol] + Tolfenamic acid M1 [cytosol] | several | - | - | -
TLF_A_M2t2: Glucuronate transport in via proton symport N-(2-Hydroxymethyl-3-Chloro-4-Hydroxyphenyl)-Anthranilic Acid | H+ [extracellular] + Tolfenamic acid M2 [extracellular] => H+ [cytosol] + Tolfenamic acid M2 [cytosol] | several | - | - | -
TLF_A_M3t2: Glucuronate transport in via proton symport N-(2-Formyl-3-Chlorophenyl) Anthranilic Acid | H+ [extracellular] + Tolfenamic acid M3 [extracellular] => H+ [cytosol] + Tolfenamic acid M3 [cytosol] | several | - | - | -
TLF_A_M4At2: Glucuronate transport in via proton symport Tolfenamic Acid M4A | H+ [extracellular] + Tolfenamic Acid M4A [extracellular] => H+ [cytosol] + Tolfenamic Acid M4A [cytosol] | several | - | - | -
TLF_A_M4t2: Glucuronate transport in via proton symport N-(2-Methyl-3- Chloro-4-Hydroxyphenyl)-Anthranilic Acid | H+ [extracellular] + Tolfenamic acid M4 [extracellular] => H+ [cytosol] + Tolfenamic acid M4 [cytosol] | several | - | - | -
TLF_A_M5At2: Glucuronate transport in via proton symport Tolfenamic Acid M5A | H+ [extracellular] + Tolfenamic Acid M5A [extracellular] => H+ [cytosol] + Tolfenamic Acid M5A [cytosol] | several | - | - | -
TLF_A_M5Bt2: Glucuronate transport in via proton symport Tolfenamic Acid M5B | H+ [extracellular] + Tolfenamic Acid M5B [extracellular] => H+ [cytosol] + Tolfenamic Acid M5B [cytosol] | several | - | - | -
TLF_A_M6t2: Glucuronate transport in via proton symport N-(2-Carboxy-3-Chlorophenyl)-Anthranilic Acid | H+ [extracellular] + Tolfenamic acid M6 [extracellular] => H+ [cytosol] + Tolfenamic acid M6 [cytosol] | several | - | - | -
TLF_A_M9t2: Glucuronate transport in via proton symport N-(2-Methyl-3-Chloro-4-Metoxyphenyl)-Anthranilic Acid | H+ [extracellular] + Tolfenamic acid M9 [extracellular] => H+ [cytosol] + Tolfenamic acid M9 [cytosol] | several | - | - | -
TLF_Ate: Beta-glucuronidase reaction product export Tolfenamic Acid | Tolfenamic Acid [cytosol] => Tolfenamic Acid [extracellular] | several | - | - | -
TLMS_GLCt2: Glucuronate transport in via proton symport Telmisartan Glucuronide | H+ [extracellular] + Telmisartan Glucuronide [extracellular] => H+ [cytosol] + Telmisartan Glucuronide [cytosol] | several | - | - | -
TLMSte: Beta-glucuronidase reaction product export Telmisartan | Telmisartan [cytosol] => Telmisartan [extracellular] | several | - | - | -
TMACMPte: Beta-glucuronidase reaction product export thiomethyl-conjugate-acetaminophen | Thiomethyl-conjugate-acetaminophen [cytosol] => Thiomethyl-conjugate-acetaminophen [extracellular] | several | - | - | -
TOLCP_AC_GLCt2: Glucuronate transport in via proton symport Tolcapone N-Acetyl Amino Glucuronide | H+ [extracellular] + Tolcapone-N-acetyl Amino Glucuronide [extracellular] => H+ [cytosol] + Tolcapone-N-acetyl Amino Glucuronide [cytosol] | several | - | - | -
TOLCP_ACte: Beta-glucuronidase reaction product export Tolcapone N-Acetyl Amino Metabolite | Tolcapone-N-acetyl Amino Metabolite [cytosol] => Tolcapone-N-acetyl Amino Metabolite [extracellular] | several | - | - | -
TOLCP_AM_GLCt2: Glucuronate transport in via proton symport Tolcapone Amine Glucuronide | H+ [extracellular] + Tolcapone Amine Glucuronide [extracellular] => H+ [cytosol] + Tolcapone Amine Glucuronide [cytosol] | several | - | - | -
TOLCP_AMte: Beta-glucuronidase reaction product export Tolcapone Amine Derivative | Tolcapone Amine Derivative [cytosol] => Tolcapone Amine Derivative [extracellular] | several | - | - | -
TOLCP_GLCt2: Glucuronate transport in via proton symport Tolcapone 3-Beta-D-Glucuronide | H+ [extracellular] + Tolcapone 3-Beta-D-glucuronide [extracellular] => H+ [cytosol] + Tolcapone 3-Beta-D-glucuronide [cytosol] | several | - | - | -
TOLCPte: Beta-glucuronidase reaction product export Tolcapone?è | Tolcapone [cytosol] => Tolcapone [extracellular] | several | - | - | -
TPNOHte: Beta-glucuronidase reaction product export Tempol Hydroxylamine | Tempol Hydroxylamine [cytosol] => Tempol Hydroxylamine [extracellular] | several | - | - | -
TPNO_1GLC_4Gt2: Glucuronate transport in via proton symport Tempol 1-O-Glucuronide And 4-O-Glucoside | H+ [extracellular] + Tempol 1-O-Glucuronide And 4-O-Glucoside [extracellular] => H+ [cytosol] + Tempol 1-O-Glucuronide And 4-O-Glucoside [cytosol] | several | - | - | -
TPNO_4GLCt2: Glucuronate transport in via proton symport Tempol 4-O-Glucuronide | H+ [extracellular] + Tempol 4-O-Glucuronide [extracellular] => H+ [cytosol] + Tempol 4-O-Glucuronide [cytosol] | several | - | - | -
TPNO_4Gte: Beta-glucuronidase reaction product export Tempol 4-O-Glucoside | Tempol 4-O-Glucoside [cytosol] => Tempol 4-O-Glucoside [extracellular] | several | - | - | -
TSACMGLUCt2: Glucuronate transport in via proton symport thiomethyl-sulphoxide-acetaminophen-glucuronide | H+ [extracellular] + Thiomethyl-sulphoxide-acetaminophen-glucuronide [extracellular] => H+ [cytosol] + Thiomethyl-sulphoxide-acetaminophen-glucuronide [cytosol] | several | - | - | -
GALt2_2i: D-Galactose Transport via Proton Symport | D-Galactose [extracellular] + 2 H+ [extracellular] => D-Galactose [cytosol] + 2 H+ [cytosol] | several | - | 525310.3.peg.1260 or 525310.3.peg.65 | -
DOPA34DHPHEt: L-Dopa/Dopamine antiport | L-dopa [extracellular] + Dopamine [cytosol] <=> L-dopa [cytosol] + Dopamine [extracellular] | several | - | 525310.3.1335.peg or 525310.3.1336.peg | -
DOPA34DHPHEt6: L-Dopa/Dopamine antiport via Na+ and proton | L-dopa [extracellular] + Dopamine [cytosol] + H+ [cytosol] + Sodium [extracellular] <=> L-dopa [cytosol] + Dopamine [extracellular] + H+ [extracellular] + Sodium [cytosol] | several | - | 525310.3.1334.peg | -
FOLABCCte: Folate Transport by ABCa11 | ATP-energy [cytosol] + Folate [cytosol] + H2O [cytosol] => ADP [cytosol] + Folate [extracellular] + H+ [cytosol] + phosphate [cytosol] | several | - | 525310.3.1824_27.peg or 525310.3.1825_27.peg or 525310.3.1826_26.peg or 525310.3.2243_25.peg | -
FOLabc: Folate transport via ECF transporter | ATP-energy [cytosol] + Folate [extracellular] + H2O [cytosol] => ADP [cytosol] + Folate [cytosol] + H+ [cytosol] + phosphate [cytosol] | several | - | - | -
FOLte: Folate secretion | Folate [cytosol] => Folate [extracellular] | several | - | - | -
CD2t6r: Cadmium transport out via antiport, reversible | Cadmium [cytosol] + H+ [extracellular] + Potassium [extracellular] <=> Cadmium [extracellular] + H+ [cytosol] + Potassium [cytosol] | several | - | 525310.3.peg.1774 | -
Kt1r: Potassium transport via uniport reversible (facilitated diffusion) | Potassium [extracellular] <=> Potassium [cytosol] | several | - | - | -
Kt3: Potassium proton antiporter irreversible | H+ [extracellular] + Potassium [cytosol] => H+ [cytosol] + Potassium [extracellular] | several | - | 525310.3.peg.1485 and 525310.3.peg.1486 | -
tCAP: Chloramphenicol transport, reversible, hypothetical reaction | Chloramphenicol [extracellular] <=> Chloramphenicol [cytosol] | several | - | - | -
CHLPHNCLte: Beta-glucuronidase reaction product export Chloramphenicol | Chloramphenicol [cytosol] => Chloramphenicol [extracellular] | several | - | - | -
HST_3_GLCt2: Glucuronate transport in via proton symport Hesperetin 3-O-Glucuronide (Aglycone Of Hesperidin) | H+ [extracellular] + Hesperetin 3-O-Glucuronide (Aglycone Of Hesperidin) [extracellular] => H+ [cytosol] + Hesperetin 3-O-Glucuronide (Aglycone Of Hesperidin) [cytosol] | several | - | - | -
HST_3_GLCte: Beta-glucuronidase reaction product export Hesperetin 3-O-Glucuronide (Aglycone Of Hesperidin) | Hesperetin 3-O-Glucuronide (Aglycone Of Hesperidin) [cytosol] => Hesperetin 3-O-Glucuronide (Aglycone Of Hesperidin) [extracellular] | several | - | - | -
HST_7_GLCt2: Glucuronate transport in via proton symport Hesperetin 7-O-Glucuronide (Aglycone Of Hesperidin) | H+ [extracellular] + Hesperetin 7-O-Glucuronide (Aglycone Of Hesperidin) [extracellular] => H+ [cytosol] + Hesperetin 7-O-Glucuronide (Aglycone Of Hesperidin) [cytosol] | several | - | - | -
HST_7_GLCte: Beta-glucuronidase reaction product export Hesperetin 7-O-Glucuronide (Aglycone Of Hesperidin) | Hesperetin 7-O-Glucuronide (Aglycone Of Hesperidin) [cytosol] => Hesperetin 7-O-Glucuronide (Aglycone Of Hesperidin) [extracellular] | several | - | - | -
TLF_A_M5t2: Glucuronate transport in via proton symport N-(2-Methyl-3-Chloro-5-Hydroxyphenyl)-Anthranilic Acid | H+ [extracellular] + Tolfenamic acid M5 [extracellular] => H+ [cytosol] + Tolfenamic acid M5 [cytosol] | several | - | - | -
TLF_A_M5te: Beta-glucuronidase reaction product export N-(2-Methyl-3-Chloro-5-Hydroxyphenyl)-Anthranilic Acid | Tolfenamic acid M5 [cytosol] => Tolfenamic acid M5 [extracellular] | several | - | - | -